Cardiolipin Biosynthesis CL(i-13:0/a-13:0/i-13:0/i-18:0)[rac] (SMP0408779)

Organism: Mus musculus
Category: Metabolite Pathway / Metabolic

Summary
Cardiolipin (CL) is an important component of the inner mitochondrial membrane where it constitutes about 20% of the total lipid composition. It is essential for the optimal function of numerous enzymes that are involved in mitochondrial energy metabolism (Wikipedia). Cardiolipin biosynthesis occurs mainly in the mitochondria, but there also exists an alternative synthesis route for CDP-diacylglycerol that takes place in the endoplasmic reticulum. This second route may supplement this pathway. All membrane-localized enzymes are coloured dark green in the image. First, dihydroxyacetone phosphate (or glycerone phosphate) from glycolysis is used by the cytosolic enzyme glycerol-3-phosphate dehydrogenase [NAD(+)] to synthesize sn-glycerol 3-phosphate. Second, the mitochondrial outer membrane enzyme glycerol-3-phosphate acyltransferase esterifies an acyl-group to the sn-1 position of sn-glycerol 3-phosphate to form 1-acyl-sn-glycerol 3-phosphate (lysophosphatidic acid or LPA). Third, the enzyme 1-acyl-sn-glycerol-3-phosphate acyltransferase converts LPA into phosphatidic acid (PA or 1,2-diacyl-sn-glycerol 3-phosphate) by esterifying an acyl-group to the sn-2 position of the glycerol backbone. PA is then transferred to the inner mitochondrial membrane to continue cardiolipin synthesis. Fourth, magnesium-dependent phosphatidate cytidylyltransferase catalyzes the conversion of PA into CDP-diacylglycerol. Fifth, CDP-diacylglycerol--glycerol-3-phosphate 3-phosphatidyltransferase synthesizes phosphatidylglycerophosphate (PGP). Sixth, phosphatidylglycerophosphatase and protein-tyrosine phosphatase dephosphorylates PGP to form phosphatidylglycerol (PG). Last, cardiolipin synthase catalyzes the synthesis of cardiolipin by transferring a phosphatidyl group from a second CDP-diacylglycerol to PG. It requires a divalent metal cation cofactor.

Reactions among these elements
1. Dihydroxyacetone phosphate + NADH => Glycerol 3-phosphate + NAD; catalysed by Glycerol-3-phosphate dehydrogenase [NAD(+)], cytoplasmic (Gpd1)
2. Isotridecanoyl-CoA + Glycerol 3-phosphate => Coenzyme A + LysoPA(i-13:0/0:0); catalysed by Glycerol-3-phosphate acyltransferase
3. LysoPA(i-13:0/0:0) + Anteisotridecanoyl-CoA => PA(i-13:0/a-13:0) + Coenzyme A; catalysed by 1-Acyl-sn-glycerol-3-phosphate acyltransferase epsilon
4. Cytidine triphosphate + PA(i-13:0/a-13:0) => Pyrophosphate + CDP-DG(i-13:0/a-13:0); catalysed by Phosphatidate cytidylyltransferase 2
5. CDP-DG(i-13:0/a-13:0) + Glycerol 3-phosphate => PGP(i-13:0/a-13:0) + Cytidine monophosphate; catalysed by CDP-diacylglycerol--glycerol-3-phosphate 3-phosphatidyltransferase, mitochondrial

Proteins
Glycerol-3-phosphate dehydrogenase [NAD(+)], cytoplasmic (Gpd1, P13707); Glycerol-3-phosphate dehydrogenase [NAD(+)], cytoplasmic (Gpd1, Q5DTS5); 1-Acyl-sn-glycerol-3-phosphate acyltransferase epsilon (Agpat5, Q9D1E8); 1-acyl-sn-glycerol-3-phosphate acyltransferase epsilon (Agpat5, Q8CGN6); Phosphatidate cytidylyltransferase 2 (Cds2, Q99L43); Phosphatidate cytidylyltransferase 2 (Cds2, Q6NSU1); CDP-diacylglycerol--glycerol-3-phosphate 3-phosphatidyltransferase, mitochondrial (Pgs1, Q8BHF7); CDP-diacylglycerol--glycerol-3-phosphate 3-phosphatidyltransferase, mitochondrial (Pgs1, Q8R4R7); Phosphatidylglycerophosphatase and protein-tyrosine phosphatase 1 (Ptpmt1, Q66GT5); Phosphatidylglycerophosphatase and protein-tyrosine phosphatase 1 (Ptpmt1, Q9D622); Glycerol-3-phosphate acyltransferase; Cardiolipin synthase

Genes in the diagram
Gpam, Crls1

Metabolites
Anteisotridecanoyl-CoA; CDP-DG(i-13:0/a-13:0); CDP-DG(i-13:0/i-18:0); Coenzyme A; Cytidine monophosphate; Cytidine triphosphate; Dihydroxyacetone phosphate; Glycerol 3-phosphate; Hydrogen Ion; Isotridecanoyl-CoA; LysoPA(i-13:0/0:0); NAD; NADH; PA(i-13:0/a-13:0); PG(16:0/16:0); PGP(i-13:0/a-13:0); Phosphate; Pyrophosphate; Water

References
PMID 3027100, PMID 3755721, PMID 3015943, PMID 1721057, PMID 16682971, PMID 16141072